Reactions with no subsystem in an organism or community that the file does not name (part 3 of 3)
Subsystem of Bacteria_sp_5 (MetabioinfomicsLab/Sanguineti_2025_code), a genome-scale metabolic model of an organism or community that the file does not name. It holds 437 reactions and 22 genes.

reaction | equation | compartment | EC | gene rule | PMID
rxn01603_c0: 7,8-dihydropteroate:L-glutamate ligase (ADP-forming) | ATP + L-Glutamate + Dihydropteroate -> Phosphate + H+ + ADP + Dihydrofolate | cytosol | 6.3.2.12, 6.3.2.17 | - | -
rxn05298_c0: Na+/glutamate symport | Na+ [extracellular space] + L-Glutamate [extracellular space] <-> L-Glutamate [cytosol] + Na+ [cytosol] | several | - | - | -
rxn01176_c0: 2-Deoxy-5-keto-D-gluconic acid 6-phosphate Dihydroxyacetone phosphate-lyase | DKHP <-> 3-Oxopropanoate + Glycerone-phosphate | cytosol | 4.1.2.29 | - | -
rxn13812_c0: L-aspartate oxidase | L-Aspartate + Glycerone-phosphate + FAD -> 2 H2O + Phosphate + FADH2 + Quinolinate | cytosol | - | - | -
rxn02402_c0: Nicotinate-nucleotide:pyrophosphate phosphoribosyltransferase (carboxylating) | H+ + PRPP + Quinolinate -> PPi + CO2 + Nicotinate ribonucleotide | cytosol | 2.4.2.19 | - | -
rxn39252_c0: 5-deoxyribulose-1-phosphate aldolase | 5-deoxy-D-ribulose-1-phosphate-c0 <-> Acetaldehyde + Glycerone-phosphate | cytosol | - | - | -
rxn08032_c0: acetaldehyde transport via diffusion (extracellular to periplasm) | Acetaldehyde [cytosol] <-> Acetaldehyde [extracellular space] | several | - | - | -
rxn00543_c0: Ethanol:NAD+ oxidoreductase | NAD + Ethanol <-> H+ + NADH + Acetaldehyde | cytosol | 1.1.1.1 | - | -
rxn00507_c0: Acetaldehyde:NADP+ oxidoreductase | H2O + NADP + Acetaldehyde -> 2 H+ + NADPH + Acetate | cytosol | 1.2.1.4 | - | -
rxn00247_c0: ATP:oxaloacetate carboxy-lyase (transphosphorylating;phosphoenolpyruvate-forming) | ATP + Oxaloacetate <-> CO2 + ADP + Phosphoenolpyruvate | cytosol | 4.1.1.49 | - | -
rxn05518_c0: cellobiose transport via PEP:Pyr PTS | Phosphoenolpyruvate [cytosol] + CELB [extracellular space] -> Pyruvate [cytosol] + cellobiose 6-phoshate [cytosol] | several | - | mca_mca_bin_89263_contig_62215_2593_3570 | -
rxn05560_c0: D-fructose transport via PEP:Pyr PTS | Phosphoenolpyruvate [cytosol] + D-Fructose [extracellular space] -> Pyruvate [cytosol] + D-fructose-1-phosphate [cytosol] | several | - | mca_mca_bin_89263_contig_176366_203_1699 | -
rxn08535_c0: Fructose transport via PEP:Pyr PTS (f6p generating) (periplasm) | Phosphoenolpyruvate [cytosol] + D-Fructose [extracellular space] -> Pyruvate [cytosol] + D-fructose-6-phosphate [cytosol] | several | - | mca_mca_bin_89263_contig_176366_203_1699 | -
rxn00304_c0: GTP:pyruvate 2-O-phosphotransferase | H+ + Phosphoenolpyruvate + GDP -> Pyruvate + GTP | cytosol | 2.7.1.40 | - | -
rxn00461_c0: Phosphoenolpyruvate:UDP-N-acetyl-D-glucosamine 1-carboxyvinyl-transferase | UDP-N-acetylglucosamine + Phosphoenolpyruvate -> Phosphate + UDP-N-acetylglucosamine enolpyruvate | cytosol | 2.5.1.7 | - | -
rxn02284_c0: UDP-N-acetylmuramate:NADP+ oxidoreductase | H+ + NADH + UDP-N-acetylglucosamine enolpyruvate -> NAD + UDP-MurNAc | cytosol | 1.1.1.158, 1.3.1.98 | - | -
rxn02285_c0: UDP-N-acetylmuramate:NADP+ oxidoreductase | H+ + NADPH + UDP-N-acetylglucosamine enolpyruvate -> NADP + UDP-MurNAc | cytosol | 1.1.1.158, 1.3.1.98 | - | -
rxn01316_c0: phosphoenolpyruvate:N-acetyl-D-mannosamine C-(1-carboxyvinyl)transferase (phosphate-hydrolysing, 2-carboxy-2-oxoethyl-forming) | H2O + N-Acetyl-D-mannosamine + Phosphoenolpyruvate -> Phosphate + Neu5Ac | cytosol | 2.5.1.56, 4.1.3.19 | - | -
rxn05487_c0: N-acetylneuraminate proton symport | H+ [extracellular space] + Neu5Ac [extracellular space] <-> H+ [cytosol] + Neu5Ac [cytosol] | several | - | - | -
rxn00162_c0: oxaloacetate carboxy-lyase (pyruvate-forming) | H+ + Oxaloacetate -> CO2 + Pyruvate | cytosol | 4.1.1.3, 7.2.4.2, 4.1.1.112 | - | -
rxn01270_c0: L-arogenate:2-oxoglutarate aminotransferase | Oxaloacetate + Pretyrosine <-> L-Aspartate + Prephenate | cytosol | 2.6.1.57 | - | -
rxn00337_c0: ATP:L-aspartate 4-phosphotransferase | ATP + L-Aspartate <-> ADP + 4-Phospho-L-aspartate | cytosol | 2.7.2.4 | - | -
rxn01018_c0: Carbamoyl-phosphate:L-aspartate carbamoyltransferase | L-Aspartate + Carbamoylphosphate <-> Phosphate + H+ + N-Carbamoyl-L-aspartate | cytosol | 2.1.3.2 | - | -
rxn01465_c0: (S)-Dihydroorotate amidohydrolase | H2O + S-Dihydroorotate <-> H+ + N-Carbamoyl-L-aspartate | cytosol | 3.5.2.3 | - | -
rxn02937_c0: 2-(Formamido)-N1-(5-phosphoribosyl)acetamidine cyclo-ligase (ADP-forming) | ATP + 5'-Phosphoribosylformylglycinamidine -> Phosphate + H+ + ADP + AIR | cytosol | 6.3.3.1 | - | -
rxn10053_c0: phosphoribosylaminoimidazole carboxylase (ATP-dependent) | H2O + CO2 + ATP + AIR -> Phosphate + 2 H+ + ADP + 5'-Phosphoribosyl-4-carboxy-5-aminoimidazole | cytosol | - | - | -
rxn04784_c0: 5-formaminoimidazole-4-carboxamide-1-beta-D-ribofuranosyl 5'-monophosphate synthetase | ATP + Formate + AICAR -> Phosphate + ADP + FAICAR | cytosol | 6.3.4.-, 6.3.4.23 | - | -
rxn00832_c0: IMP 1,2-hydrolase (decyclizing) | H2O + IMP <-> FAICAR | cytosol | 2.1.2.3, 3.5.4.10 | - | -
rxn01691_c0: rxn01691 | H2O + NADP + Formate + Estrone -> NADPH + O2 + 19-Oxoandrostendione | cytosol | 1.14.14.1 | - | -
rxn03167_c0: 2-Amino-4-hydroxy-6-(erythro-1,2,3-trihydroxypropyl) dihydropteridine triphosphate phosphohydrolase (alkaline optimum) | 3 H2O + 7,8-Dihydroneopterin 3'-triphosphate -> 3 Phosphate + 2 H+ + Dihydroneopterin | cytosol | 3.1.3.1 | - | -
rxn02504_c0: 2-amino-4-hydroxy-6-(D-erythro-1,2,3-trihydroxypropyl)-7,8-dihydropteridine glycolaldehyde-lyase | Dihydroneopterin -> Glycolaldehyde + 6-hydroxymethyl dihydropterin | cytosol | 4.1.2.25 | - | -
rxn00364_c0: ATP:CMP phosphotransferase | H+ + ATP + CMP -> ADP + CDP | cytosol | 2.7.4.14, 2.7.4.25 | - | -
rxn00470_c0: L-ornithine carboxy-lyase (putrescine-forming) | H+ + Ornithine -> CO2 + Putrescine | cytosol | 4.1.1.17 | - | -
rxn15947_c0: carboxyspermidine:NADP+ oxidoreductase | H+ + NADPH + Putrescine + L-Aspartate4-semialdehyde <-> H2O + NADP + (2S)-2-amino-5-[(3-aminopropyl)amino]pentanoate | cytosol | 1.5.1.-, 1.5.1.43 | - | -
rxn15949_c0: carboxyspermidine carboxy-lyase (spermidine-forming) | H+ + (2S)-2-amino-5-[(3-aminopropyl)amino]pentanoate -> CO2 + Spermidine | cytosol | 4.1.1.-, 4.1.1.96 | - | -
rxn13392_c0: putrescine transport in via proton antiport, irreversible | Putrescine [cytosol] + H+ [extracellular space] -> H+ [cytosol] + Putrescine [extracellular space] | several | - | - | -
rxn00916_c0: Xanthosine-5'-phosphate:ammonia ligase (AMP-forming) | NH3 + ATP + XMP -> PPi + 3 H+ + AMP + GMP | cytosol | 6.3.4.1, 6.3.5.2 | - | -
rxn01116_c0: D-Ribulose-5-phosphate 3-epimerase | D-Ribulose5-phosphate <-> D-Xylulose5-phosphate | cytosol | 5.1.3.1 | - | -
rxn01187_c0: D-Xylulose 5-phosphate D-glyceraldehyde-3-phosphate-lyase (adding phosphate; acetyl-phosphate-forming) | Phosphate + D-Xylulose5-phosphate -> H2O + Acetylphosphate + Glyceraldehyde3-phosphate | cytosol | 4.1.2.22, 4.1.2.9 | - | -
rxn00781_c0: D-Glyceraldehyde-3-phosphate:NAD+ oxidoreductase(phosphorylating) | Phosphate + NAD + Glyceraldehyde3-phosphate <-> H+ + NADH + 1,3-Bisphospho-D-glycerate | cytosol | 1.2.1.12, 1.2.1.59 | - | -
rxn01200_c0: Sedoheptulose-7-phosphate:D-glyceraldehyde-3-phosphate glycolaldehyde transferase | Glyceraldehyde3-phosphate + Sedoheptulose7-phosphate <-> ribose-5-phosphate + D-Xylulose5-phosphate | cytosol | 2.2.1.1 | - | -
rxn00770_c0: ATP:D-ribose-5-phosphate diphosphotransferase | ATP + ribose-5-phosphate -> H+ + AMP + PRPP | cytosol | 2.7.6.1 | - | -
rxn01362_c0: Orotidine-5'-phosphate:diphosphate phospho-alpha-D-ribosyl-transferase | PRPP + Orotate -> PPi + H+ + Orotidylic acid | cytosol | 2.4.2.10 | - | -
rxn00710_c0: orotidine-5'-phosphate carboxy-lyase (UMP-forming) | H+ + Orotidylic acid -> CO2 + UMP | cytosol | 4.1.1.23 | - | -
rxn11759_c0: 5-fluorouridine monophosphate:diphosphate phospho-alpha-D-ribosyl-transferase | PRPP + 5-FU -> PPi + 5-Fluorouridine monophosphate | cytosol | 2.4.2.10 | - | -
rxn05144_c0: Pyridoxal 5-phosphate synthase | L-Glutamine + Glyceraldehyde3-phosphate + D-Ribulose5-phosphate -> 3 H2O + Phosphate + H+ + L-Glutamate + Pyridoxal phosphate | cytosol | - | - | -
rxn01207_c0: 4-methyl-2-oxopentanoate:NAD+ oxidoreductase (CoA-mehtylpropanoylating) | NAD + CoA + 4MOP -> CO2 + NADH + Isovaleryl-CoA | cytosol | 1.2.1.25 | - | -
rxn01213_c0: Dimethylallyl-diphosphate:isopentenyl-diphosphate | Isopentenyldiphosphate + DMAPP <-> PPi + H+ + Geranyldiphosphate | cytosol | 2.5.1.1 | - | -
rxn01466_c0: Geranyl-diphosphate:isopentenyl-diphosphate geranyltrans-transferase | Isopentenyldiphosphate + Geranyldiphosphate -> PPi + H+ + Farnesyldiphosphate | cytosol | 2.5.1.10 | - | -
rxn10785_c0: (2E,6E)-farnesyl-diphosphate:isopentenyl-diphosphate farnesyltranstransferase (adding 7 isopentenyl units) | 7 Isopentenyldiphosphate + Farnesyldiphosphate -> 7 PPi + 7 H+ + all trans Decaprenyl diphosphate | cytosol | 2.5.1.91 | - | -
rxn01486_c0: trans,trans-Farnesyl-diphosphate:isopentenyl-diphosphate farnesyltranstransferase | Isopentenyldiphosphate + Farnesyldiphosphate -> PPi + H+ + Geranylgeranyl diphosphate | cytosol | 2.5.1.29 | - | -
rxn02264_c0: Hydroxymethylbilane hydro-lyase(cyclizing) | Hydroxymethylbilane <-> H2O + UroporphyrinogenIII | cytosol | 4.2.1.75 | - | -
rxn02287_c0: S-Adenosyl-L-methionine:uroporphyrin-III C-methyltransferase | 2 S-Adenosyl-L-methionine + UroporphyrinogenIII <-> H+ + 2 S-Adenosyl-homocysteine + Precorrin 2 | cytosol | 2.1.1.107 | - | -
rxn13395_c0: sirohydrochlorin dehydrogenase | NADP + Precorrin 2 <-> 2 H+ + NADPH + Sirohydrochlorin | cytosol | - | - | -
rxn02269_c0: (S)-3-methyl-2-oxopentanoate:NAD+ 2-oxidoreductase (CoA-methylbutanoylating) | NAD + CoA + 3MOP -> CO2 + NADH + 2-Methylbutyryl-CoA | cytosol | 1.2.1.25 | - | -
rxn03841_c0: 4-amino-4-deoxychorismate pyruvate-lyase | ADC -> H+ + Pyruvate + ABEE | cytosol | 4.1.3.38 | - | -
rxn05299_c0: HISt2 | H+ [extracellular space] + L-Histidine [extracellular space] <-> H+ [cytosol] + L-Histidine [cytosol] | several | - | - | -
rxn05301_c0: TYRt6 | H+ [extracellular space] + L-Tyrosine [extracellular space] <-> H+ [cytosol] + L-Tyrosine [cytosol] | several | 2.A.3.1.- | - | -
rxn05303_c0: Arginine symporter | H+ [extracellular space] + L-Arginine [extracellular space] <-> H+ [cytosol] + L-Arginine [cytosol] | several | - | - | -
rxn05308_c0: Pantothenate reversible transport via proton symport | H+ [extracellular space] + PAN [extracellular space] <-> H+ [cytosol] + PAN [cytosol] | several | - | - | -
rxn12510_c0: ATP:pantothenate 4'-phosphotransferase | ATP + PAN -> H+ + ADP + 4-phosphopantothenate | cytosol | 2.7.1.33 | - | -
rxn09165_c0: Pantothenate sodium symporter (periplasm) | Na+ [extracellular space] + PAN [extracellular space] <-> Na+ [cytosol] + PAN [cytosol] | several | - | - | -
rxn10180_c0: Pantothenate sodium symporter | Na+ [extracellular space] + PAN [extracellular space] <-> Na+ [cytosol] + PAN [cytosol] | several | - | - | -
rxn05312_c0: Inorganic phosphate transporter | 2 H+ [extracellular space] + Phosphate [extracellular space] <-> Phosphate [cytosol] + 2 H+ [cytosol] | several | 2.A.20.-.- | - | -
rxn05508_c0: L-asparagine transport in via proton symport | H+ [extracellular space] + L-Asparagine [extracellular space] <-> H+ [cytosol] + L-Asparagine [cytosol] | several | - | - | -
rxn05514_c0: calcium transport in/out via proton antiporter | 2 H+ [extracellular space] + Ca2+ [cytosol] <-> 2 H+ [cytosol] + Ca2+ [extracellular space] | several | 2.A.19.-.- | - | -
rxn05519_c0: chorismate transport in/out via proton symport | H+ [extracellular space] + Chorismate [extracellular space] <-> H+ [cytosol] + Chorismate [cytosol] | several | - | - | -
rxn05582_c0: glycine transport in/out via proton symport | H+ [extracellular space] + Glycine [extracellular space] <-> H+ [cytosol] + Glycine [cytosol] | several | 2.A.3.1.- | - | -
rxn02895_c0: 5-Phospho-D-ribosylamine:glycine ligase (ADP-forming) | ATP + Glycine + 5-Phosphoribosylamine -> Phosphate + H+ + ADP + GAR | cytosol | 6.3.4.13 | - | -
rxn05618_c0: manganese transport in via proton antiport | 2 H+ [cytosol] + Mn2+ [extracellular space] <-> Mn2+ [cytosol] + 2 H+ [extracellular space] | several | 2.A.55.-.- | - | -
rxn05638_c0: L-proline transport in via proton symport | H+ [extracellular space] + L-Proline [extracellular space] <-> H+ [cytosol] + L-Proline [cytosol] | several | - | - | -
rxn05663_c0: L-tryptophan transport in via proton symport | H+ [extracellular space] + L-Tryptophan [extracellular space] <-> H+ [cytosol] + L-Tryptophan [cytosol] | several | 2.A.3.1.- | - | -
rxn08240_c0: cobalt (Co+2) transport out via proton antiport (periplasm) | 2 H+ [extracellular space] + Co2+ [cytosol] <-> 2 H+ [cytosol] + Co2+ [extracellular space] | several | - | - | -
rxn10484_c0: diaminopimelate dehydrogenase | 2 H+ + NH3 + NADPH + tetrahydrodipicolinate <-> NADP + meso-2,6-Diaminopimelate | cytosol | - | - | -
rxn02011_c0: UDP-N-acetylmuramoyl-L-alanyl-D-glutamate:(L)-meso-2,6-diaminoheptanedioate gamma-ligase (ADP-forming) | ATP + meso-2,6-Diaminopimelate + UDP-N-acetylmuramoyl-L-alanyl-D-glutamate -> Phosphate + H+ + ADP + UDP-N-acetylmuramoyl-L-alanyl-D-gamma-glutamyl-meso-2-6-diaminopimelate | cytosol | 6.3.2.13 | - | -
rxn12193_c0: 3-isopropylmalate dehydratase | 2-Isopropylmalate <-> 3-Isopropylmalate | cytosol | 4.2.1.33 | - | -
rxn20838_c0: phosphomevalonate decarboxylase | ATP + 5-phosphomevalonate -> Phosphate + CO2 + ADP + Isopentenyl phosphate | cytosol | 4.1.1.99 | - | -
rxn39250_c0: 5-deoxyadenosine phosphorylase | Phosphate + 5'-Deoxyadenosine -> Adenine + 5-Deoxyribose-1-phosphate | cytosol | - | - | -
rxn39251_c0: S-methyl-5-thioribose-1-phosphate isomerase | 5-Deoxyribose-1-phosphate <-> 5-deoxy-D-ribulose-1-phosphate-c0 | cytosol | - | - | -
rxn01199_c0: ATP:D-xylulose 5-phosphotransferase | ATP + D-Lyxulose -> H+ + ADP + D-Xylulose5-phosphate | cytosol | 2.7.1.17 | - | -
rxn01392_c0: Xylitol:NADP+ 4-oxidoreductase (L-xylulose-forming) | NADP + Xylitol <-> H+ + NADPH + L-Lyxulose | cytosol | 1.1.1.10 | - | -
rxn01390_c0: ATP:L-xylulose 1-phosphotransferase | ATP + L-Lyxulose -> H+ + ADP + L-Xylulose 1-phosphate | cytosol | 2.7.1.5 | - | -
rxn02304_c0: Protoporphyrinogen-IX:oxygen oxidoreductase | 3 O2 + 2 ProtoporphyrinogenIX -> 6 H2O + 2 Protoporphyrin | cytosol | 1.3.3.4 | - | -
rxn10043_c0: cytochrome-c oxidase (H+/e- = 2) | 6 H+ [cytosol] + 2 Cytochrome c2+ [cytosol] + 0.5 O2 [cytosol] -> H2O [cytosol] + 2 Cytochrome c3+ [cytosol] + 4 H+ [extracellular space] | several | 1.9.3.1 | - | -
rxn27727_c0: coupling factors (F0, F1 and CF1) | Phosphate [cytosol] + ADP [cytosol] + 4 H+ [extracellular space] -> H2O [cytosol] + 3 H+ [cytosol] + ATP [cytosol] | several | 3.6.3.14, 7.1.2.2 | - | -
rxn00873_c0: Butanoate:CoA ligase (AMP-forming) | ATP + CoA + Butyrate -> PPi + H+ + AMP + Butyryl-CoA | cytosol | 6.2.1.3 | - | -
rxn01297_c0: hypoxanthine:NAD+ oxidoreductase | H2O + NAD + HYXN <-> H+ + NADH + XAN | cytosol | 1.17.1.4, 1.1.1.204 | - | -
rxn00374_c0: Formamide amidohydrolase | H2O + Formamide -> NH3 + Formate | cytosol | 3.5.1.49 | - | -
rxn01314_c0: 5,6,7,8-tetrahydrobiopterin:NADP+ oxidoreductase | H+ + NADPH + Dihydrobiopterin <-> NADP + Tetrahydrobiopterin | cytosol | 1.5.1.34 | - | -
rxn01647_c0: Nicotinate D-ribonucleoside:orthophosphate ribosyltransferase | Phosphate + Nicotinate D-ribonucleoside -> H+ + Ribose 1-phosphate + Niacin | cytosol | 2.4.2.1 | - | -
rxn08038_c0: N-acetyl-D-glucosamine 1-phosphatase (periplasm) | H2O + N-Acetyl-D-glucosamine1-phosphate -> Phosphate + N-Acetyl-D-glucosamine | cytosol | 3.1.3.10 | - | -
rxn09201_c0: Phosphatidylserine decarboxylase (n-C16:1) | 2 H+ + phosphatidylserine dihexadec-9-enoyl -> CO2 + phosphatidylethanolamine dihexadec-9enoyl | cytosol | 4.1.1.65 | - | -
rxn10054_c0: dCMP deaminase (CMP) | H2O + H+ + CMP -> NH3 + UMP | cytosol | 3.5.4.12 | - | -
rxn11760_c0: ATP:5-fluorouridine 5'-phosphotransferase | ATP + 5-Fluorouridine -> ADP + 5-Fluorouridine monophosphate | cytosol | 2.7.1.48 | - | -
rxn15190_c0: xylitol:NADP+ oxidoreductase | NADP + Xylitol <-> H+ + NADPH + beta-D-Xylose | cytosol | 1.1.1.307 | - | -
rxn33773_c0: NADP transporter | NADP [cytosol] <-> NADP [extracellular space] | several | - | - | -
rxn01073_c0: sn-Glycero-3-phosphoethanolamine glycerophosphohydrolase | H2O + Glycerophosphoethanolamine -> H+ + Glycerol-3-phosphate + Aminoethanol | cytosol | 3.1.4.46 | - | -
rxn09109_c0: Phosphatidylglycerol synthase (n-C14:0) | Glycerol-3-phosphate + CDP-1,2-ditetradecanoylglycerol -> CMP + Phosphatidylglycerophosphate ditetradecanoyl | cytosol | 2.7.8.5 | - | -
rxn10207_c0: isotetradecanoyl-glycerol-3-phosphate O-acyltransferase | Glycerol-3-phosphate + fa1coa -> CoA + 1-isotetradecanoyl-sn-glycerol 3-phosphate | cytosol | 2.3.1.15 | - | -
rxn05578_c0: glycerol-3-phosphate transport in via proton symport | H+ [extracellular space] + Glycerol-3-phosphate [extracellular space] <-> H+ [cytosol] + Glycerol-3-phosphate [cytosol] | several | - | - | -
rxn10110_c0: Phosphatidylserine decarboxylase (Ecoli) | H+ + phosphatidylserine (Ecoli) -> CO2 + Phosphatidylethanolamine (Ecoli) | cytosol | 4.1.1.65 | - | -
rxn10832_c0: CoA transporter | CoA [extracellular space] <-> CoA [cytosol] | several | - | - | -
rxn16218_c0: (R)-4-phosphopantoate:beta-alanine ligase (AMP-forming) | ATP + beta-Alanine + (2R)-2-hydroxy-3,3-dimethyl-4-(phosphonatooxy)butanoate -> PPi + 2 H+ + AMP + 4-phosphopantothenate | cytosol | 6.3.2.36 | - | -
rxn17196_c0: TPNH-ferredoxin reductase | H+ + NADP + 2 Reducedferredoxin -> NADPH + 2 Oxidizedferredoxin | cytosol | 1.18.1.2, 1.6.7.1 | - | -
rxn00133_c0: P1,P4-bis(5'-adenosyl)-tetraphosphate adenylohydrolase | H2O + AppppA -> H+ + ATP + AMP | cytosol | 3.6.1.17 | - | -
rxn05155_c0: ATP phosphohydrolase (polar-amino-acid-importing) | H2O [cytosol] + ATP [cytosol] + L-Glutamine [extracellular space] -> Phosphate [cytosol] + H+ [cytosol] + ADP [cytosol] + L-Glutamine [cytosol] | several | 3.6.3.21, 7.4.2.1 | - | -
rxn13726_c0: NADH dehydrogenase (ubiquinone-8 & 4 protons) | 5 H+ [cytosol] + NADH [cytosol] + Ubiquinone-8 [cytosol] <-> NAD [cytosol] + 4 H+ [extracellular space] + Ubiquinol-8 [cytosol] | several | 1.6.5.3, 7.1.1.2 | - | -
rxn05211_c0: Transport of citrate, extracellular | 3 H+ [extracellular space] + Citrate [extracellular space] <-> 3 H+ [cytosol] + Citrate [cytosol] | several | 2.A.1.6.- | - | -
rxn08454_c0: fatty-acid-CoA ligase (octadecanoate transport via vectoral Co-A coupling) | ATP [cytosol] + CoA [cytosol] + H+ [extracellular space] + ocdca [extracellular space] -> PPi [cytosol] + 2 H+ [cytosol] + AMP [cytosol] + strcoa [cytosol] | several | 6.2.1.3 | - | -
rxn13243_c0: CoA transporter (mitochondrial), irreversible | CoA [cytosol] <-> CoA [extracellular space] | several | - | - | -
rxn33781_c0: NADP transporter | NADP [cytosol] <-> NADP [extracellular space] | several | - | - | -
rxn05152_c0: ATP phosphohydrolase (polar-amino-acid-importing) | H2O [cytosol] + ATP [cytosol] + L-Aspartate [extracellular space] -> Phosphate [cytosol] + H+ [cytosol] + ADP [cytosol] + L-Aspartate [cytosol] | several | 3.6.3.21 | - | -
rxn05210_c0: phosphate Na+ symporter | 2 Na+ [extracellular space] + Phosphate [extracellular space] <-> Phosphate [cytosol] + 2 Na+ [cytosol] | several | - | - | -
rxn11703_c0: 2-succinyl-6-hydroxy-2,4-cyclohexadiene-1-carboxylate synthase | 2-Succinyl-5-enolpyruvyl-6-hydroxy-3-cyclohexene-1-carboxylate -> Pyruvate + SHCHC | cytosol | 4.2.99.20 | - | -
rxn20471_c0: (1R,6R)-6-hydroxy-2-succinylcyclohexa-2,4-diene-1-carboxylate hydrolyase (2-succinylbenzoate-forming) | SHCHC -> H2O + Succinylbenzoate | cytosol | 4.2.1.113 | - | -
rxn03263_c0: Selenomethionine methanethiol-lyase (deaminating) | H2O + Selenomethionine <-> NH3 + 2-Oxobutyrate + Methaneselenol | cytosol | 4.4.1.1, 4.2.1.15 | - | -
rxn03374_c0: Selenocystathionine Lysteine-lyase (deaminating) | H2O + Selenocystathionine <-> NH3 + 2-Oxobutyrate + Selenocysteine | cytosol | 4.4.1.1, 4.2.1.15 | - | -
rxn04662_c0: shikimate:NAD+ 3-oxidoreductase | NAD + Shikimate <-> H+ + NADH + 3-Dehydroshikimate | cytosol | 1.1.1.282 | - | -
rxn05146_c0: ATP phosphohydrolase (polar-amino-acid-importing) | H2O [cytosol] + ATP [cytosol] + L-Glutamate [extracellular space] -> Phosphate [cytosol] + H+ [cytosol] + ADP [cytosol] + L-Glutamate [cytosol] | several | 3.6.3.21 | - | -
rxn16207_c0: Se-methyl-L-selenocysteine methaneselenol-lyase (deaminating; pyruvate-forming) | H2O + Se-Methylselenocysteine -> Pyruvate + NH3 + Methaneselenol | cytosol | 4.4.1.16 | - | -
rxn32754_c0: D-Mannose 6-phosphate 1,6-phosphomutase | D-Mannose1-phosphate <-> D-mannose-6-phosphate | cytosol | 5.4.2.8, 2.7.5.7 | - | -
rxn00952_c0: O-acetyl-L-homoserine:hydrogen sulfide S-(3-amino-3-carboxypropyl)transferase | H2S + O-Acetyl-L-homoserine -> Acetate + Homocysteine | cytosol | 2.5.1.49 | - | -
rxn01029_c0: Agmatine iminohydrolase | H2O + Agmatine -> NH3 + N-Carbamoylputrescine | cytosol | 3.5.3.12 | - | -
rxn00853_c0: N-Carbamoylputrescine amidohydrolase | H2O + 2 H+ + N-Carbamoylputrescine -> CO2 + NH3 + Putrescine | cytosol | 3.5.1.53 | - | -
rxn03023_c0: ATP:5-dehydro-2-deoxy-D-gluconate 6-phosphotransferase | ATP + 5-Dehydro-2-deoxy-D-gluconate -> H+ + ADP + DKHP | cytosol | 2.7.1.92 | - | -
rxn08188_c0: calcium / sodium antiporter (1:1) | 3 Na+ [extracellular space] + Ca2+ [cytosol] -> 3 Na+ [cytosol] + Ca2+ [extracellular space] | several | - | - | -
rxn00714_c0: P1,P4-bis(5'-uridyl)-tetraphosphate uridylohydrolase | H2O + UppppU -> H+ + UTP + UMP | cytosol | 3.6.1.17 | - | -
rxn00355_c0: UTP:alpha-D-galactose-1-phosphate uridylyltransferase | UTP + D-Galactose 1-phosphate <-> PPi + UDP-galactose | cytosol | 2.7.7.10 | - | -
rxn05313_c0: phosphate transport in/out via three Na+ symporter | 2 Na+ [extracellular space] + Phosphate [extracellular space] <-> Phosphate [cytosol] + 2 Na+ [cytosol] | several | 2.A.58.-.- | - | -
rxn08291_c0: D-Amino acid dehydrogenase | H2O + H+ + D-Alanine + FAD -> Pyruvate + NH3 + FADH2 | cytosol | 1.4.99.6 | - | -
rxn12529_c0: Glycerol transport via proton symport | H+ [extracellular space] + Glycerol [extracellular space] -> H+ [cytosol] + Glycerol [cytosol] | several | - | - | -
rxn00237_c0: ATP:GDP phosphotransferase | ATP + GDP <-> ADP + GTP | cytosol | 2.7.4.6 | - | -
rxn05493_c0: Transport of a-ketoglutarate, extracellular | 2 H+ [extracellular space] + 2-Oxoglutarate [extracellular space] <-> 2 H+ [cytosol] + 2-Oxoglutarate [cytosol] | several | 2.A.1.6.- | - | -
rxn33783_c0: NADP transporter | NADP [cytosol] <-> NADP [extracellular space] | several | - | - | -
rxn05572_c0: D-glucarate transport via proton symport, reversible | H+ [extracellular space] + D-Glucarate [extracellular space] <-> H+ [cytosol] + D-Glucarate [cytosol] | several | 2.A.3.1.- | - | -
rxn01989_c0: D-Glucarate hydro-lyase | D-Glucarate -> H2O + 5-Dehydro-4-deoxy-D-glucarate | cytosol | 4.2.1.40 | - | -
rxn01634_c0: 5-Dehydro-4-deoxy-D-glucarate hydro-lyase (decarboxylating) | H+ + 5-Dehydro-4-deoxy-D-glucarate -> H2O + CO2 + 2,5-Dioxopentanoate | cytosol | 4.2.1.41 | - | -
rxn01340_c0: rxn01340 | H+ + NADPH + O2 + Androstenedione -> H2O + NADP + 19-Hydroxyandrostenedione | cytosol | 1.14.14.1 | - | -
rxn12000_c0: 19-hydroxyandrostenedione,reduced-flavoprotein:oxygen 19-oxidoreductase | O2 + 19-Hydroxyandrostenedione + Reduced flavoprotein -> 2 H2O + 19-Oxoandrostendione + Oxidized flavoprotein | cytosol | 1.14.14.1 | - | -
rxn01695_c0: rxn01695 | H+ + NADPH + O2 + Estrone -> H2O + NADP + 2-Hydroxyestrone | cytosol | 1.14.14.1 | - | -
rxn14289_c0: Androstenedione 7alpha-hydroxylase | O2 + Androstenedione + Reduced flavoprotein -> H2O + Oxidized flavoprotein + 7alpha-Hydroxyandrostenedione | cytosol | 1.14.14.1 | - | -
rxn15361_c0: D-Fructose-2,6-bisphosphate 2-phosphohydrolase | H2O + D-Fructose 2,6-bisphosphate -> Phosphate + 2 H+ + 6-O-phosphonato-beta-D-fructofuranose | cytosol | 3.1.3.46 | - | -
rxn00211_c0: UDP-glucose:NAD+ 6-oxidoreductase | H2O + 2 NAD + UDP-glucose <-> 3 H+ + 2 NADH + UDPglucuronate | cytosol | 1.1.1.22 | - | -
rxn01007_c0: UDP-D-glucuronate carboxy-lyase (UDP-D-xylose-forming) | H+ + UDPglucuronate -> CO2 + UDP-xylose | cytosol | 4.1.1.35 | - | -
rxn01646_c0: N-Ribosylnicotinamide:orthophosphate ribosyltransferase | Phosphate + N-Ribosylnicotinamide -> H+ + Ribose 1-phosphate + Nicotinamide | cytosol | 2.4.2.1 | - | -
rxn00938_c0: Nicotinamide amidohydrolase | H2O + Nicotinamide -> NH3 + Niacin | cytosol | 3.5.1.19 | - | -
rxn05247_c0: FACOAL140(ISO) | ATP + CoA + fa1 -> PPi + AMP + fa1coa | cytosol | 6.2.1.3 | - | -
rxn10404_c0: fatty-acid--CoA ligase (Iso-C14:0) | ATP + CoA + fa1 -> PPi + AMP + Iso-C14:0 CoA | cytosol | 6.2.1.3 | - | -
rxn31332_c0: Ferredoxin:NADP+ oxidoreductase | H+ + NADP + 2 Reducedferredoxin -> NADPH + 2 Oxidizedferredoxin | cytosol | 1.18.1.2, 1.6.7.1 | - | -
rxn02508_c0: N-(5-Phospho-beta-D-ribosyl)anthranilate ketol-isomerase | N-5-phosphoribosyl-anthranilate <-> 1-(2-carboxyphenylamino)-1-deoxyribulose 5-phosphate | cytosol | 5.3.1.24 | - | -
rxn05573_c0: D-glucose transport in via proton symport | D-Glucose [extracellular space] + H+ [extracellular space] -> H+ [cytosol] + D-Glucose [cytosol] | several | - | - | -
rxn08571_c0: D-galactose 1-phosphatase | H2O + D-Galactose 1-phosphate -> Phosphate + Galactose | cytosol | 3.1.3.10 | - | -
rxn08909_c0: L-methionine transport via ABC system (periplasm) | H2O [cytosol] + ATP [cytosol] + L-Methionine [extracellular space] -> Phosphate [cytosol] + H+ [cytosol] + ADP [cytosol] + L-Methionine [cytosol] | several | 3.6.3.22 | - | -
rxn01300_c0: ATP:L-homoserine O-phosphotransferase | ATP + L-Homoserine -> H+ + ADP + O-Phospho-L-homoserine | cytosol | 2.7.1.39 | - | -
rxn33784_c0: NADP transporter | NADP [cytosol] <-> NADP [extracellular space] | several | - | - | -
rxn05150_c0: zinc transport via ABC system | H2O [cytosol] + ATP [cytosol] + Zn2+ [extracellular space] -> Phosphate [cytosol] + H+ [cytosol] + ADP [cytosol] + Zn2+ [cytosol] | several | 3.A.1.15.-, 7.2.2.s | mca_mca_bin_89263_contig_29548_1543_2247 | -
rxn09388_c0: Zn2+-exporting ATPase | H2O [cytosol] + ATP [cytosol] + Zn2+ [cytosol] -> Phosphate [cytosol] + H+ [cytosol] + ADP [cytosol] + Zn2+ [extracellular space] | several | 3.6.3.5, 7.2.2.j | mca_mca_bin_89263_contig_29548_1543_2247 | -
rxn09389_c0: zinc (Zn+2) transport out via proton antiport (periplasm) | Zn2+ [cytosol] + 2 H+ [extracellular space] <-> 2 H+ [cytosol] + Zn2+ [extracellular space] | several | - | mca_mca_bin_89263_contig_38956_2549_3 | -
rxn05174_c0: nickel transport via ABC system | H2O [cytosol] + ATP [cytosol] + Ni2+ [extracellular space] -> Phosphate [cytosol] + H+ [cytosol] + ADP [cytosol] + Ni2+ [cytosol] | several | 3.6.3.24, 7.2.2.i | - | -
rxn08989_c0: Nickle (Ni+2) ABC transporter (periplasm) | H2O [cytosol] + ATP [cytosol] + Ni2+ [cytosol] -> Phosphate [cytosol] + H+ [cytosol] + ADP [cytosol] + Ni2+ [extracellular space] | several | - | - | -
rxn01485_c0: D-Glucosamine 1-phosphate 1,6-phosphomutase | D-Glucosamine1-phosphate <-> D-Glucosamine phosphate | cytosol | 5.4.2.10 | - | -
rxn32446_c0: Phosphoglucosamine mutase | D-Glucosamine phosphate <-> D-Glucosamine1-phosphate | cytosol | 5.4.2.10 | - | -